Escherichia_47 (cgj-tang/MAMBO_MCMC_run): Drug metabolism - cytochrome P450
Organism: Escherichia coli IHE3034
3 reactions and 7 genes.
The model file names no subsystems; reactions are grouped by the subsystem or pathway that their identifiers have in BiGG, VMH, KEGG or MetaCyc, so a group may be only a fragment of its pathway.

1. 4-hydroxy-5-phenyltetrahydro-1,3-oxazin-2-one:NAD+ oxidoreductase, EC 1.1.1.1
   NAD + 4-Hydroxy-5-phenyltetrahydro-1,3-oxazin-2-one ⇌ NADH + H+ + 5-Phenyl-1,3-oxazinane-2,4-dione  (cytosol_0)
   Genes: (fig|714962.3.peg.1418) or (fig|714962.3.peg.4379) or (fig|714962.3.peg.4816) or (fig|714962.3.peg.4073) or (fig|714962.3.peg.1668) or (fig|714962.3.peg.698) or (fig|714962.3.peg.329)

2. alcophosphamide:NAD+ oxidoreductase, EC 1.1.1.1
   NADH + H+ + Aldophosphamide ⇌ NAD + Alcophosphamide  (cytosol_0)
   Genes: (fig|714962.3.peg.329) or (fig|714962.3.peg.698) or (fig|714962.3.peg.1668) or (fig|714962.3.peg.4073) or (fig|714962.3.peg.4816) or (fig|714962.3.peg.4379) or (fig|714962.3.peg.1418)

3. 2-phenyl-1,3-propanediol monocarbamate:NAD+ oxidoreductase, EC 1.1.1.1
   NAD + 2-Phenyl-1,3-propanediol monocarbamate ⇌ NADH + H+ + 3-Carbamoyl-2-phenylpropionaldehyde  (cytosol_0)
   Genes: (fig|714962.3.peg.698) or (fig|714962.3.peg.329) or (fig|714962.3.peg.4073) or (fig|714962.3.peg.1668) or (fig|714962.3.peg.1418) or (fig|714962.3.peg.4379) or (fig|714962.3.peg.4816)

Genes: fig|714962.3.peg.1418, fig|714962.3.peg.4379, fig|714962.3.peg.4816, fig|714962.3.peg.4073, fig|714962.3.peg.1668, fig|714962.3.peg.698, fig|714962.3.peg.329